A KEGG organism pathway
Organism: Mycobacterium tuberculosis CAS/NITR204 (Prokaryotes > Bacteria > Actinomycetota > Mycobacterium)
Derived from the reference map by orthology, which does not show that the pathway is active here.

Reactions
  4-Hydroxy-2-oxopentanoate => Pyruvate + Acetaldehyde. Acetaldehyde + Pyruvate <=> 4-Hydroxy-2-oxopentanoate (R00750, EC 4.1.3.39). Catalysed by 4-hydroxy 2-oxovalerate aldolase: J113_24260, J113_24720.
  Acetaldehyde => Acetyl-CoA. Acetaldehyde + CoA + NAD+ <=> Acetyl-CoA + NADH + H+ (R00228, EC 1.2.1.10). Catalysed by acetaldehyde dehydrogenase: J113_24725.
  trans-Cinnamate => cis-3-(3-Carboxyethenyl)-3,5-cyclohexadiene-1,2-diol. trans-Cinnamate + Oxygen + NADH + H+ <=> cis-3-(3-Carboxyethenyl)-3,5-cyclohexadiene-1,2-diol + NAD+ (R06783, EC 1.14.12.19). Catalysed by 3-phenylpropionate/trans-cinnamate dioxygenase ferredoxin reductase component: J113_12960.
  2-Carboxy-2,5-dihydro-5-oxofuran-2-acetate => 2-Oxo-2,3-dihydrofuran-5-acetate. 2-Carboxy-2,5-dihydro-5-oxofuran-2-acetate <=> 2-Oxo-2,3-dihydrofuran-5-acetate + CO2 (R03470, EC 4.1.1.44). Catalysed by 4-carboxymuconolactone decarboxylase: J113_05440.
  3,4-Dihydroxy-9,10-secoandrosta-1,3,5(10)-triene-9,17-dione => 3-Hydroxy-5,9,17-trioxo-4,5:9,10-disecoandrosta-1(10),2-dien-4-oate. 3,4-Dihydroxy-9,10-secoandrosta-1,3,5(10)-triene-9,17-dione + Oxygen <=> 3-Hydroxy-5,9,17-trioxo-4,5:9,10-disecoandrosta-1(10),2-dien-4-oate (R04597, EC 1.13.11.25). Catalysed by 3,4-dihydroxy-9,10-secoandrosta-1,3,5(10)-triene-9,17-dione 4,5-dioxygenase: J113_24990.
  3-Hydroxy-5,9,17-trioxo-4,5:9,10-disecoandrosta-1(10),2-dien-4-oate => 3-[(3aS,4S,7aS)-7a-Methyl-1,5-dioxo-octahydro-1H-inden-4-yl]propanoate. 3-Hydroxy-5,9,17-trioxo-4,5:9,10-disecoandrosta-1(10),2-dien-4-oate + H2O <=> 3-[(3aS,4S,7aS)-7a-Methyl-1,5-dioxo-octahydro-1H-inden-4-yl]propanoate + (2Z,4Z)-2-Hydroxyhexa-2,4-dienoate (R09883, EC 3.7.1.17). Catalysed by 4,5:9,10-diseco-3-hydroxy-5,9,17-trioxoandrosta-1(10),2-diene-4-oate hydrolase: J113_24995.
  Phenylpropanoate => cis-3-(Carboxy-ethyl)-3,5-cyclo-hexadiene-1,2-diol. Phenylpropanoate + Oxygen + NADH + H+ <=> cis-3-(Carboxy-ethyl)-3,5-cyclo-hexadiene-1,2-diol + NAD+ (R06782, EC 1.14.12.19). Catalysed by 3-phenylpropionate/trans-cinnamate dioxygenase ferredoxin reductase component: J113_12960.
  1-Hydroxymethylnaphthalene => 1-Naphthaldehyde. 1-Hydroxymethylnaphthalene + NAD+ <=> 1-Naphthaldehyde + NADH + H+ (R06917, EC 1.1.1.1). Catalysed by S-(hydroxymethyl)glutathione dehydrogenase / alcohol dehydrogenase: J113_05375; alcohol dehydrogenase, propanol-preferring: J113_12905.
  (2-Naphthyl)methanol => 2-Naphthaldehyde. (2-Naphthyl)methanol + NAD+ <=> 2-Naphthaldehyde + NADH + H+ (R06927, EC 1.1.1.1). Catalysed by S-(hydroxymethyl)glutathione dehydrogenase / alcohol dehydrogenase: J113_05375; alcohol dehydrogenase, propanol-preferring: J113_12905.

The pathway described above: Degradation of aromatic compounds - Mycobacterium tuberculosis CAS/NITR204
KEGG pathway mtuc01220
Class: Pathway map

Microorganisms are known to be capable of degrading diverse chemical substances including man-made chemicals in the environment that are mostly aromatic compounds. This diagram illustrates combination patterns of reaction modules for biodegradation of aromatic compounds, consisting of three main types of ring dihydroxylation modules, followed by meta- or ortho-cleavage modules, together with an optional preprocessing module for converting methyl group to carboxyl group on the aromatic ring.
